Nitrogen cycle - Pseudarthrobacter sp. Fe7
KEGG pathway psfe01310
Organism: Pseudarthrobacter sp. Fe7 (Prokaryotes > Bacteria > Actinomycetota > Pseudarthrobacter)
The steps and any description are KEGG's general ones. This genome's genes are matched to them by orthology.
Only part of this genome's gene assignments is listed here.
Class: Pathway map

This map is essentially the same as map00910 Nitrogen metabolism, but an emphasis here is how chemical compounds are transformed as a biogeochemical cycle and how different microorganisms are involved in specific transformation processes represented by KEGG module M numbers. They include: nitrogen fixation of converting atmospheric nitrogen to ammonia by diazotrophs, such as Rhizobium and Klebsiella, nitrification or oxidation of ammonia to nitrite and nitrate by denitrifying bacteria, such as Nitrosospira, denitrification or reduction of nitrate ultimately to molecular nitrogen by denitrifying bacteria, such as Pseudomonas, dissimilatory nitrate reduction from nitrate to ammonia by many bacteria including Enterobacteria, and annamox or anaerobic ammonium oxidation for conversion of nitrite and ammonium ion directly to molecular nitrogen by certain Planctomycetota. In the nitrogen cycle, eukaryotes are involved only in the energy-consuming assimilatory nitrate reduction. More details of organism groups responsible for each transformation step can be viewed from Taxonomy mapping.

## Reactions
* Nitrite => Ammonia. Ammonia + 3 NAD+ + 2 H2O <=> Nitrite + 3 NADH + 3 H+ (R00787, EC 1.7.1.15). Catalysed by nitrite reductase (NADH) large subunit: nirB (NG819_18520); nitrite reductase (NADH) small subunit: nirD (NG819_18515).
